Cardiolipin Biosynthesis CL(8:0/16:0/23:0/23:0) (SMP0684356)

Organism: Rattus norvegicus
Category: Metabolite Pathway / Metabolic
Propagated by homology from SMP0234489

Summary:
Cardiolipin (CL) is an important component of the inner mitochondrial membrane where it constitutes about 20% of the total lipid composition. It is essential for the optimal function of numerous enzymes that are involved in mitochondrial energy metabolism (Wikipedia). Cardiolipin biosynthesis occurs mainly in the mitochondria, but there also exists an alternative synthesis route for CDP-diacylglycerol that takes place in the endoplasmic reticulum. This second route may supplement this pathway. All membrane-localized enzymes are coloured dark green in the image. First, dihydroxyacetone phosphate (or glycerone phosphate) from glycolysis is used by the cytosolic enzyme glycerol-3-phosphate dehydrogenase [NAD(+)] to synthesize sn-glycerol 3-phosphate. Second, the mitochondrial outer membrane enzyme glycerol-3-phosphate acyltransferase esterifies an acyl-group to the sn-1 position of sn-glycerol 3-phosphate to form 1-acyl-sn-glycerol 3-phosphate (lysophosphatidic acid or LPA). Third, the enzyme 1-acyl-sn-glycerol-3-phosphate acyltransferase converts LPA into phosphatidic acid (PA or 1,2-diacyl-sn-glycerol 3-phosphate) by esterifying an acyl-group to the sn-2 position of the glycerol backbone. PA is then transferred to the inner mitochondrial membrane to continue cardiolipin synthesis. Fourth, magnesium-dependent phosphatidate cytidylyltransferase catalyzes the conversion of PA into CDP-diacylglycerol. Fifth, CDP-diacylglycerol--glycerol-3-phosphate 3-phosphatidyltransferase synthesizes phosphatidylglycerophosphate (PGP). Sixth, phosphatidylglycerophosphatase and protein-tyrosine phosphatase dephosphorylates PGP to form phosphatidylglycerol (PG). Last, cardiolipin synthase catalyzes the synthesis of cardiolipin by transferring a phosphatidyl group from a second CDP-diacylglycerol to PG. It requires a divalent metal cation cofactor.

References:
PMID 15057822, PMID 22673903, PMID 15489334, PMID 15632090